NP_bin_53_pep (JianfengLiu1/Biohydrogen_GEMs_iMeta): Amino Acid Metabolism
Organism: an organism or community that the file does not name
3 reactions and 2 genes.
The model file names no subsystems; reactions are grouped by the subsystem or pathway that their identifiers have in BiGG, VMH, KEGG or MetaCyc, so a group may be only a fragment of its pathway.

- L-Alanine + H2O + Nicotinamide adenine dinucleotide → H+ + Nicotinamide adenine dinucleotide - reduced + Ammonium + Pyruvate in the cytosol. L-alanine dehydrogenase (EC 1.4.1.1), encoded by NP_bin_53_GM001923.
- S-Adenosyl-L-homocysteine + H+ + 5 Methyltetrahydropteroyltri L glutamate C25H36N8O12 ⇌ S-Adenosyl-L-methionine + Tetrahydropteroyltri L glutamate C24H34N8O12 in the cytosol. 5-methyltetrahydropteroyltriglutamate methyltransferase, no gene assigned.
- Carbamoyl phosphate + Ornithine ⇌ L-Citrulline + H+ + Phosphate in the cytosol. Ornithine carbamoyltransferase, encoded by NP_bin_53_GM000580.

Genes: NP_bin_53_GM001923, NP_bin_53_GM000580